Alanine, aspartate and glutamate metabolism - Bifidobacterium breve 689b
KEGG pathway bbrv00250
Organism: Bifidobacterium breve 689b (Prokaryotes > Bacteria > Actinomycetota > Bifidobacterium)
The steps and any description are KEGG's general ones. This genome's genes are matched to them by orthology.
Class: Metabolism > Amino acid metabolism

Reactions
  L-Glutamate <=> Ammonia + 2-Oxoglutarate. L-Glutamate + NADP+ + H2O <=> 2-Oxoglutarate + Ammonia + NADPH + H+ (R00248, EC 1.4.1.13, 1.4.1.4). Catalysed by glutamate dehydrogenase (NADP+): B689b_0013; glutamate synthase (NADPH) large chain: B689b_0947; glutamate synthase (NADPH) small chain: B689b_0948.
  L-Glutamine + 2-Oxoglutarate => L-Glutamate. 2 L-Glutamate + NADP+ <=> L-Glutamine + 2-Oxoglutarate + NADPH + H+ (R00114, EC 1.4.1.13). Catalysed by glutamate synthase (NADPH) large chain: B689b_0947; glutamate synthase (NADPH) small chain: B689b_0948.
  L-Glutamate => L-Glutamine. ATP + L-Glutamate + Ammonia <=> ADP + Orthophosphate + L-Glutamine (R00253, EC 6.3.1.2). Catalysed by glutamine synthetase: B689b_0681, B689b_1307.
  L-Glutamine => Ammonia + L-Glutamate. L-Glutamine + H2O <=> L-Glutamate + Ammonia (R00256, EC 6.3.5.5). Catalysed by carbamoyl-phosphate synthase large subunit: B689b_0642; carbamoyl-phosphate synthase small subunit: B689b_0641.
  L-Glutamine => Carbamoyl phosphate. 2 ATP + L-Glutamine + HCO3- + H2O <=> 2 ADP + Orthophosphate + L-Glutamate + Carbamoyl phosphate (R00575, EC 6.3.5.5). Catalysed by carbamoyl-phosphate synthase large subunit: B689b_0642; carbamoyl-phosphate synthase small subunit: B689b_0641.
  L-Glutamine => D-Glucosamine 6-phosphate. L-Glutamine + D-Fructose 6-phosphate <=> L-Glutamate + D-Glucosamine 6-phosphate (R00768, EC 2.6.1.16). Catalysed by glutamine---fructose-6-phosphate transaminase (isomerizing): B689b_0502.
  L-Glutamine => 5-Phosphoribosylamine. 5-Phosphoribosylamine + Diphosphate + L-Glutamate <=> L-Glutamine + 5-Phospho-alpha-D-ribose 1-diphosphate + H2O (R01072, EC 2.4.2.14). Catalysed by amidophosphoribosyltransferase: B689b_0580.
  L-Alanine <=> Pyruvate. L-Alanine + 2-Oxoglutarate <=> Pyruvate + L-Glutamate (R00258, EC 2.6.1.2). Catalysed by alanine-synthesizing transaminase: B689b_1015.
  L-Aspartate <=> Oxaloacetate. L-Aspartate + 2-Oxoglutarate <=> Oxaloacetate + L-Glutamate (R00355, EC 2.6.1.1). Catalysed by aspartate aminotransferase: B689b_1759; aspartate aminotransferase: B689b_1003.
  L-Aspartate => Oxaloacetate. L-Aspartate + H2O + Oxygen <=> Oxaloacetate + Ammonia + Hydrogen peroxide (R00357, EC 1.4.3.16). Catalysed by L-aspartate oxidase: B689b_1246.
  L-Aspartate => Fumarate. L-Aspartate <=> Fumarate + Ammonia (R00490, EC 4.3.1.1). Catalysed by aspartate ammonia-lyase: B689b_0339.
  L-Aspartate => N6-(1,2-Dicarboxyethyl)-AMP. GTP + IMP + L-Aspartate <=> GDP + Orthophosphate + N6-(1,2-Dicarboxyethyl)-AMP (R01135, EC 6.3.4.4). Catalysed by adenylosuccinate synthase: B689b_0085.
  N6-(1,2-Dicarboxyethyl)-AMP => Fumarate. N6-(1,2-Dicarboxyethyl)-AMP <=> Fumarate + AMP (R01083, EC 4.3.2.2). Catalysed by adenylosuccinate lyase: B689b_1400.
  L-Aspartate => N-Carbamoyl-L-aspartate. Carbamoyl phosphate + L-Aspartate <=> Orthophosphate + N-Carbamoyl-L-aspartate (R01397, EC 2.1.3.2). Catalysed by aspartate carbamoyltransferase catalytic subunit: B689b_0985; aspartate carbamoyltransferase regulatory subunit: B689b_0986.
  L-Aspartate => N-(L-Arginino)succinate. ATP + L-Citrulline + L-Aspartate <=> AMP + Diphosphate + N-(L-Arginino)succinate (R01954, EC 6.3.4.5). Catalysed by argininosuccinate synthase: B689b_0699.
  N-(L-Arginino)succinate => Fumarate. N-(L-Arginino)succinate <=> Fumarate + L-Arginine (R01086, EC 4.3.2.1). Catalysed by argininosuccinate lyase: B689b_0706.
